MR1_base (Unsaif/metabolic_modelling_advancements): Transport, Inner Membrane
Organism: an organism or community that the file does not name
150 reactions and 58 genes.
The model file names no subsystems; reactions are grouped by the subsystem or pathway that their identifiers have in BiGG, VMH, KEGG or MetaCyc, so a group may be only a fragment of its pathway.

1. 1,2 diacylglycerol transport via flipping (periplasm to cytoplasm, n-C14:1) (12DGR141tipp)
   1,2-Diacyl-sn-glycerol (ditetradec-7-enoyl, n-C14:1) [periplasm] => 1,2-Diacyl-sn-glycerol (ditetradec-7-enoyl, n-C14:1) [cytosol]

2. 1,2 diacylglycerol transport via flipping (periplasm to cytoplasm, n-C16:1) (12DGR161tipp)
   1,2-Diacyl-sn-glycerol (dihexadec-9-enoyl, n-C16:1) [periplasm] => 1,2-Diacyl-sn-glycerol (dihexadec-9-enoyl, n-C16:1) [cytosol]

3. 1,2 diacylglycerol transport via flipping (periplasm to cytoplasm, n-C18:1) (12DGR181tipp)
   1,2-Diacyl-sn-glycerol (dioctadec-11-enoyl, n-C18:1) [periplasm] => 1,2-Diacyl-sn-glycerol (dioctadec-11-enoyl, n-C18:1) [cytosol]

4. 2-Acyl-sn-glycero-3-phosphoethanolamine (n-C12:0) transporter via facilitated diffusion (periplasm) (2AGPE120tipp)
   2-Acyl-sn-glycero-3-phosphoethanolamine (n-C12:0) [periplasm] => 2-Acyl-sn-glycero-3-phosphoethanolamine (n-C12:0) [cytosol]

5. 2-Acyl-sn-glycero-3-phosphoethanolamine (n-C14:0) transporter via facilitated diffusion (periplasm) (2AGPE140tipp)
   2-Acyl-sn-glycero-3-phosphoethanolamine (n-C14:0) [periplasm] => 2-Acyl-sn-glycero-3-phosphoethanolamine (n-C14:0) [cytosol]

6. 2-Acyl-sn-glycero-3-phosphoethanolamine (n-C14:1) transporter via facilitated diffusion (periplasm) (2AGPE141tipp)
   2-Acyl-sn-glycero-3-phosphoethanolamine (n-C14:1) [periplasm] => 2-Acyl-sn-glycero-3-phosphoethanolamine (n-C14:1) [cytosol]

7. 2-Acyl-sn-glycero-3-phosphoethanolamine (n-C16:1) transporter via facilitated diffusion (periplasm) (2AGPE161tipp)
   2-Acyl-sn-glycero-3-phosphoethanolamine (n-C16:1) [periplasm] => 2-Acyl-sn-glycero-3-phosphoethanolamine (n-C16:1) [cytosol]

8. 2-Acyl-sn-glycero-3-phosphoethanolamine (n-C18:1) transporter via facilitated diffusion (periplasm) (2AGPE181tipp)
   2-Acyl-sn-glycero-3-phosphoethanolamine (n-C18:1) [periplasm] => 2-Acyl-sn-glycero-3-phosphoethanolamine (n-C18:1) [cytosol]

9. 2-Acyl-sn-glycero-3-phosphoglycerol (n-C12:0) transporter via facilitated diffusion (periplasm) (2AGPG120tipp)
   2-Acyl-sn-glycero-3-phosphoglycerol (n-C12:0) [periplasm] => 2-Acyl-sn-glycero-3-phosphoglycerol (n-C12:0) [cytosol]

10. 2-Acyl-sn-glycero-3-phosphoglycerol (n-C14:0) transporter via facilitated diffusion (periplasm) (2AGPG140tipp)
   2-Acyl-sn-glycero-3-phosphoglycerol (n-C14:0) [periplasm] => 2-Acyl-sn-glycero-3-phosphoglycerol (n-C14:0) [cytosol]

11. 2-Acyl-sn-glycero-3-phosphoglycerol (n-C14:1) transporter via facilitated diffusion (periplasm) (2AGPG141tipp)
   2-Acyl-sn-glycero-3-phosphoglycerol (n-C14:1) [periplasm] => 2-Acyl-sn-glycero-3-phosphoglycerol (n-C14:1) [cytosol]

12. 2-Acyl-sn-glycero-3-phosphoglycerol (n-C16:0) transporter via facilitated diffusion (periplasm) (2AGPG160tipp)
   2-Acyl-sn-glycero-3-phosphoglycerol (n-C16:0) [periplasm] => 2-Acyl-sn-glycero-3-phosphoglycerol (n-C16:0) [cytosol]

13. 2-Acyl-sn-glycero-3-phosphoglycerol (n-C16:1) transporter via facilitated diffusion (periplasm) (2AGPG161tipp)
   2-Acyl-sn-glycero-3-phosphoglycerol (n-C16:1) [periplasm] => 2-Acyl-sn-glycero-3-phosphoglycerol (n-C16:1) [cytosol]

14. 2-Acyl-sn-glycero-3-phosphoglycerol (n-C18:0) transporter via facilitated diffusion (periplasm) (2AGPG180tipp)
   2-Acyl-sn-glycero-3-phosphoglycerol (n-C18:0) [periplasm] => 2-Acyl-sn-glycero-3-phosphoglycerol (n-C18:0) [cytosol]

15. 2-Acyl-sn-glycero-3-phosphoglycerol (n-C18:1) transporter via facilitated diffusion (periplasm) (2AGPG181tipp)
   2-Acyl-sn-glycero-3-phosphoglycerol (n-C18:1) [periplasm] => 2-Acyl-sn-glycero-3-phosphoglycerol (n-C18:1) [cytosol]

16. D Glycerate 2 phosphate phosphate antiporter periplasm (2PGt6pp)
   Phosphate [cytosol] + D-Glycerate 2-phosphate [periplasm] => D-Glycerate 2-phosphate [cytosol] + Phosphate [periplasm]

17. 3 Phospho D glycerate phosphate antiporter periplasm (3PGt6pp)
   Phosphate [cytosol] + 3-Phospho-D-glycerate [periplasm] => 3-Phospho-D-glycerate [cytosol] + Phosphate [periplasm]

18. 4 hydroxyphenylacetate transport in via proton symport periplasm (4HOXPACt2pp)
   H+ [periplasm] + 4-Hydroxyphenylacetate [periplasm] => H+ [cytosol] + 4-Hydroxyphenylacetate [cytosol]
   Genes: NP_718457.1

19. 4-hydroxy-L-threonine transport (4HTHRtrpp)
   H+ [periplasm] + 4-Hydroxy-L-threonine [periplasm] <=> 4-Hydroxy-L-threonine [cytosol] + H+ [cytosol]

20. 5-Methylthio-D-ribose transport via proton symport (periplasm) (5MTRtpp)
   5-Methylthio-D-ribose [cytosol] + H+ [cytosol] => 5-Methylthio-D-ribose [periplasm] + H+ [periplasm]

21. Acetoacetate transport via proton symport  (periplasm) (ACACt2pp)
   Acetoacetate [periplasm] + H+ [periplasm] <=> Acetoacetate [cytosol] + H+ [cytosol]
   Genes: NP_717011.1

22. Acetaldehyde reversible transport (periplasm) (ACALDtpp)
   Acetaldehyde [periplasm] <=> Acetaldehyde [cytosol]
   Genes: none (spontaneous)

23. N-Acetyl-D-glucosamine transport via PEP:Pyr PTS  (periplasm) (ACGAptspp)
   Phosphoenolpyruvate [cytosol] + N-Acetyl-D-glucosamine [periplasm] => N-Acetyl-D-glucosamine 6-phosphate [cytosol] + Pyruvate [cytosol]
   Genes: (NP_717234.1 and NP_717832.1 and NP_717834.1) or (NP_717234.1 and NP_717832.1 and NP_717833.1 and NP_717834.1)

24. Pyruvate reversible transport via proton symport (periplasm) (PYRt2rpp)
   H+ [periplasm] + Pyruvate [periplasm] <=> H+ [cytosol] + Pyruvate [cytosol]
   Genes: NP_718429.1

25. Cisaconitate transport periplasm (ACONCtupp)
   Cis-Aconitate [periplasm] => Cis-Aconitate [cytosol]

26. O-Acetyl-L-serine export via facilitated transport (ACSERtpp)
   O-Acetyl-L-serine [cytosol] => O-Acetyl-L-serine [periplasm]
   Genes: NP_717326.1 or NP_720046.1

27. Acetate reversible transport via proton symport (periplasm) (ACt2rpp)
   Acetate [periplasm] + H+ [periplasm] <=> Acetate [cytosol] + H+ [cytosol]
   Genes: NP_718429.1 or NP_719109.1

28. Na+/Acetate symport (periplasm) (ACt4pp)
   Acetate [periplasm] + Sodium [periplasm] <=> Acetate [cytosol] + Sodium [cytosol]
   Genes: NP_718429.1

29. Adenine transport via proton symport (reversible) (periplasm) (ADEt2rpp)
   Adenine [periplasm] + H+ [periplasm] <=> Adenine [cytosol] + H+ [cytosol]
   Genes: NP_716745.1

30. L-alanine transport in via sodium symport (periplasm) (ALAt4pp)
   L-Alanine [periplasm] + Sodium [periplasm] => L-Alanine [cytosol] + Sodium [cytosol]
   Genes: NP_719088.1

31. L-arginine transport out via proton antiport (cytoplasm to periplasm) (ARGt3pp)
   L-Arginine [cytosol] + H+ [periplasm] => H+ [cytosol] + L-Arginine [periplasm]
   Genes: NP_718437.1

32. Arsenite transporter via sodium antiport (periplasm) (ASO3t4pp)
   Arsenite [cytosol] + Sodium [periplasm] => Sodium [cytosol] + Arsenite [periplasm]
   Genes: NP_716170.1

33. Aspartate transport via proton symport (2 H) (periplasm) (ASPt2_2pp)
   L-Aspartate [periplasm] + 2 H+ [periplasm] => L-Aspartate [cytosol] + 2 H+ [cytosol]
   Genes: NP_719109.1

34. L-asparate transport via proton symport (3 H) (periplasm) (ASPt2_3pp)
   L-Aspartate [periplasm] + 3 H+ [periplasm] => L-Aspartate [cytosol] + 3 H+ [cytosol]
   Genes: NP_719940.1

35. L-aspartate transport in via proton symport (periplasm) (ASPt2pp)
   L-Aspartate [periplasm] + H+ [periplasm] => L-Aspartate [cytosol] + H+ [cytosol]
   Genes: NP_716551.2

36. Butyrate transport via proton symport, reversible (periplasm) (BUTt2rpp)
   Butyrate (n-C4:0) [periplasm] + H+ [periplasm] <=> Butyrate (n-C4:0) [cytosol] + H+ [cytosol]
   Genes: NP_717011.1 or NP_718429.1

37. Butyrate transport via sodium symport (periplasm) (BUTt4pp)
   Butyrate (n-C4:0) [periplasm] + Sodium [periplasm] => Butyrate (n-C4:0) [cytosol] + Sodium [cytosol]
   Genes: NP_718429.1

38. Benzoate transport in via proton symport (periplasm) (BZt1pp)
   H+ [periplasm] + Benzoate [periplasm] => H+ [cytosol] + Benzoate [cytosol]
   Genes: NP_719109.1

39. Chitobiose transport via PEP:Pyr PTS (periplasm) (CHTBSptspp)
   Phosphoenolpyruvate [cytosol] + N,N'-diacetylchitobiose [periplasm] => Diacetylchitobiose-6-phosphate [cytosol] + Pyruvate [cytosol]
   Genes: NP_717833.1

40. CO2 transporter via diffusion (periplasm) (CO2tpp)
   CO2 [periplasm] <=> CO2 [cytosol]
   Genes: none (spontaneous)

41. Chromate transport via ABC system (periplasm) (CRO4abcpp)
   ATP [cytosol] + H2O [cytosol] + Chromate [periplasm] => ADP [cytosol] + H+ [cytosol] + Phosphate [cytosol] + Chromate [cytosol]
   Genes: NP_720168.1 and NP_720169.2 and NP_720170.1 and NP_720171.1

42. Copper transport via ABC system (periplasm) (CUabcpp), EC 3.6.3.4
   ATP [cytosol] + H2O [cytosol] + Cu2+ [periplasm] => ADP [cytosol] + Cu2+ [cytosol] + H+ [cytosol] + Phosphate [cytosol]

43. L-cysteine export via ABC system (cytoplasm to periplasm) (CYSabc2pp), EC 3.6.3.21
   ATP [cytosol] + L-Cysteine [cytosol] + H2O [cytosol] => ADP [cytosol] + H+ [cytosol] + Phosphate [cytosol] + L-Cysteine [periplasm]
   Genes: NP_719316.1 and NP_719317.1

44. L-cysteine export via facilitated transport (CYStpp)
   L-Cysteine [cytosol] => L-Cysteine [periplasm]
   Genes: NP_717326.1 or NP_720046.1

45. D-arabinose transport via proton symport (periplasm) (DARBt2rpp)
   H+ [periplasm] + D Arabinose [periplasm] => H+ [cytosol] + D Arabinose [cytosol]
   Genes: NP_718976.1

46. Dihydroxyacetone transport via facilitated diffusion (periplasm) (DHAtpp)
   Dihydroxyacetone [periplasm] <=> Dihydroxyacetone [cytosol]

47. D-lactate transport via proton symport (periplasm) (D_LACt2pp)
   H+ [periplasm] + D-Lactate [periplasm] <=> H+ [cytosol] + D-Lactate [cytosol]
   Genes: NP_716458.1

48. Deoxy D ribose transport via proton symport periplasm (DRIBtpp)
   H+ [periplasm] + Deoxyribose [periplasm] <=> H+ [cytosol] + Deoxyribose [cytosol]

49. Ethanol reversible transport via diffusion (periplasm) (ETOHtrpp)
   Ethanol [periplasm] <=> Ethanol [cytosol]
   Genes: none (spontaneous)

50. Formaldehyde transport via diffusion (periplasm) (FALDtpp)
   Formaldehyde [periplasm] <=> Formaldehyde [cytosol]
   Genes: none (spontaneous)

51. Iron (II) transport via ABC system (GTP) (periplasm) (FE2Gabcpp)
   GTP [cytosol] + H2O [cytosol] + Fe2+ [periplasm] => Fe2+ [cytosol] + GDP [cytosol] + H+ [cytosol] + Phosphate [cytosol]
   Genes: NP_716810.1

52. Iron (III) transport via ABC system (GTP) (periplasm) (FE3Gabcpp)
   GTP [cytosol] + H2O [cytosol] + Fe3+ [periplasm] => Fe3+ [cytosol] + GDP [cytosol] + H+ [cytosol] + Phosphate [cytosol]
   Genes: NP_716810.1

53. Enterochelin transport2 via ABC system periplasm (FEENTER2tpp)
   ATP [cytosol] + Enterochelin [cytosol] + H2O [cytosol] => ADP [cytosol] + H+ [cytosol] + Phosphate [cytosol] + Enterochelin [periplasm]
   Genes: NP_719675.1 or NP_719843.1

54. Formamide transport (FOAMtrpp)
   Formamide [cytosol] <=> Formamide [periplasm]

55. Fumarate transport via proton symport (2 H) (periplasm) (FUMt2_2pp)
   Fumarate [periplasm] + 2 H+ [periplasm] => Fumarate [cytosol] + 2 H+ [cytosol]
   Genes: NP_719109.1

56. Succinate:fumarate antiporter (periplasm) (SUCFUMtpp)
   Succinate [cytosol] + Fumarate [periplasm] <=> Fumarate [cytosol] + Succinate [periplasm]
   Genes: NP_719940.1

57. Succinate transport via proton symport (2 H) (periplasm) (SUCCt2_2pp)
   2 H+ [periplasm] + Succinate [periplasm] => 2 H+ [cytosol] + Succinate [cytosol]
   Genes: NP_719109.1

58. Succintate transport via proton symport (3 H) (periplasm) (SUCCt2_3pp)
   3 H+ [periplasm] + Succinate [periplasm] => 3 H+ [cytosol] + Succinate [cytosol]
   Genes: NP_719940.1

59. Fumarate transport via proton symport (3 H) (periplasm) (FUMt2_3pp)
   Fumarate [periplasm] + 3 H+ [periplasm] => Fumarate [cytosol] + 3 H+ [cytosol]
   Genes: NP_719940.1

60. Sn-glycerol-3-phosphoserine transport via ABC system (periplasm) (G3PSabcpp)
   ATP [cytosol] + H2O [cytosol] + Glycerophosphoserine [periplasm] => ADP [cytosol] + Glycerophosphoserine [cytosol] + H+ [cytosol] + Phosphate [cytosol]

61. D-gluconate transport via proton symport, reversible (periplasm) (GLCNt2rpp)
   D-Gluconate [periplasm] + H+ [periplasm] <=> D-Gluconate [cytosol] + H+ [cytosol]
   Genes: NP_717381.1

62. D-glucose transport via PEP:Pyr PTS (periplasm) (GLCptspp)
   Phosphoenolpyruvate [cytosol] + D-Glucose [periplasm] => D-Glucose 6-phosphate [cytosol] + Pyruvate [cytosol]
   Genes: (NP_717832.1 and NP_717834.1) or (NP_717234.1 and NP_717832.1 and NP_717834.1) or (NP_717234.1 and NP_717832.1 and NP_717833.1 and NP_717834.1)

63. L-glutamate transport via proton symport, reversible (periplasm) (GLUt2rpp)
   L-Glutamate [periplasm] + H+ [periplasm] <=> L-Glutamate [cytosol] + H+ [cytosol]
   Genes: NP_716551.2

64. Na+/glutamate symport (periplasm) (GLUt4pp)
   L-Glutamate [periplasm] + Sodium [periplasm] => L-Glutamate [cytosol] + Sodium [cytosol]
   Genes: NP_718493.1

65. Sn-Glycerol 2-phosphate transport via ABC system (periplasm) (GLYC2Pabcpp)
   ATP [cytosol] + H2O [cytosol] + Glycerol 2-phosphate [periplasm] => ADP [cytosol] + Glycerol 2-phosphate [cytosol] + H+ [cytosol] + Phosphate [cytosol]

66. Glycolate transport via proton symport, reversible (periplasm) (GLYCLTt2rpp)
   Glycolate [periplasm] + H+ [periplasm] <=> Glycolate [cytosol] + H+ [cytosol]
   Genes: NP_716458.1

67. Glycerol transport via channel (periplasm) (GLYCtpp)
   Glycerol [cytosol] <=> Glycerol [periplasm]
   Genes: none (spontaneous)

68. Glycine transport in via sodium symport (periplasm) (GLYt4pp)
   Glycine [periplasm] + Sodium [periplasm] => Glycine [cytosol] + Sodium [cytosol]
   Genes: NP_719088.1

69. Glutathione export via ABC system (cytoplasm to periplasm) (GTHRDabc2pp)
   ATP [cytosol] + Reduced glutathione [cytosol] + H2O [cytosol] => ADP [cytosol] + H+ [cytosol] + Phosphate [cytosol] + Reduced glutathione [periplasm]
   Genes: NP_720385.1 or (NP_719316.1 and NP_719317.1)

70. H2O transport via diffusion (periplasm) (H2Otpp)
   H2O [periplasm] <=> H2O [cytosol]
   Genes: NP_716927.2 (can also be spontaneous)

71. H2s transport (periplasm) (H2St1pp)
   Hydrogen sulfide [cytosol] => Hydrogen sulfide [periplasm]
   Genes: none (spontaneous)

72. Hexanoate transport via proton symport, reversible (periplasm) (HEXt2rpp)
   H+ [periplasm] + Hexanoate (n-C6:0) [periplasm] <=> H+ [cytosol] + Hexanoate (n-C6:0) [cytosol]
   Genes: NP_717011.1

73. L-homoserineserine efflux via proton symport (HOMt2pp)
   L-Homoserine [cytosol] + H+ [periplasm] => H+ [cytosol] + L-Homoserine [periplasm]
   Genes: NP_715764.1

74. 3-(3-hydroxyphenyl)propionate transport via proton symport, reversible (periplasm) (HPPPNt2rpp)
   3-(3-hydroxy-phenyl)propionate [periplasm] + H+ [periplasm] <=> 3-(3-hydroxy-phenyl)propionate [cytosol] + H+ [cytosol]
   Genes: NP_719551.1

75. ICITt kt (ICITt_kt)
   H+ [periplasm] + Isocitrate [periplasm] <=> H+ [cytosol] + Isocitrate [cytosol]

76. L-isoleucine reversible transport via proton symport (periplasm) (ILEt2rpp)
   H+ [periplasm] + L-Isoleucine [periplasm] <=> H+ [cytosol] + L-Isoleucine [cytosol]
   Genes: NP_716578.2

77. KDO(2)-lipid IV A transport via ABC system (periplasm) (K2L4Aabcpp)
   ATP [cytosol] + H2O [cytosol] + KDO(2)-lipid IV(A) [cytosol] => ADP [cytosol] + H+ [cytosol] + Phosphate [cytosol] + KDO(2)-lipid IV(A) [periplasm]
   Genes: NP_718380.1 or NP_719206.1

78. L-alanyl-D-glutamate transport in via proton symport (periplasm) (LALADGLUtpp)
   L-alanine-D-glutamate [periplasm] + H+ [periplasm] => L-alanine-D-glutamate [cytosol] + H+ [cytosol]
   Genes: NP_716900.1

79. L-alanyl-L-glutamate transport in via proton symport (periplasm) (LALALGLUtpp)
   L-alanine-L-glutamate [periplasm] + H+ [periplasm] => L-alanine-L-glutamate [cytosol] + H+ [cytosol]
   Genes: NP_716900.1

80. L-leucine reversible transport via proton symport (periplasm) (LEUt2rpp)
   H+ [periplasm] + L-Leucine [periplasm] <=> H+ [cytosol] + L-Leucine [cytosol]
   Genes: NP_716578.2

81. L-lactate reversible transport via proton symport (periplasm) (L_LACt2rpp)
   H+ [periplasm] + L-Lactate [periplasm] <=> H+ [cytosol] + L-Lactate [cytosol]
   Genes: NP_716458.1

82. L-lysine transport out via proton antiport (cytoplasm to periplasm) (LYSt3pp)
   L-Lysine [cytosol] + H+ [periplasm] => H+ [cytosol] + L-Lysine [periplasm]
   Genes: NP_717561.1 or NP_718437.1

83. D-Malate transport via proton symport (2 H) (periplasm) (MALDt2_2pp)
   2 H+ [periplasm] + D-Malate [periplasm] => 2 H+ [cytosol] + D-Malate [cytosol]
   Genes: NP_719109.1

84. Malate transport via proton symport (2 H) (periplasm) (MALt2_2pp)
   2 H+ [periplasm] + L-Malate [periplasm] => 2 H+ [cytosol] + L-Malate [cytosol]
   Genes: NP_719109.1

85. Malate transport via proton symport (3 H) (periplasm) (MALt2_3pp)
   3 H+ [periplasm] + L-Malate [periplasm] => 3 H+ [cytosol] + L-Malate [cytosol]
   Genes: NP_719940.1

86. Methanol reversible transport via diffusion (periplasm) (MEOHtrpp)
   Methanol [periplasm] <=> Methanol [cytosol]
   Genes: none (spontaneous)

87. Nitrogen exchange, diffusion (periplasm) (N2trpp)
   Nitrogen [periplasm] <=> Nitrogen [cytosol]

88. Nicotinic acid transport via proton symport  periplasm (NACt1pp)
   H+ [periplasm] + Nicotinate [periplasm] => H+ [cytosol] + Nicotinate [cytosol]

89. NMN permease (periplasm) (NMNPtpp)
   NMN [periplasm] => NMN [cytosol]
   Genes: NP_718297.1

90. Oxaloacetate transport via proton symport 2 H  periplasm (OAAt2_2pp)
   2 H+ [periplasm] + Oxaloacetate [periplasm] => 2 H+ [cytosol] + Oxaloacetate [cytosol]
   Genes: NP_719109.1

91. Orotate transport via proton symport (2 H) (periplasm) (OROTt2_2pp)
   2 H+ [periplasm] + Orotate [periplasm] => 2 H+ [cytosol] + Orotate [cytosol]
   Genes: NP_719109.1

92. Phosphatidate transport via ABC system (n-C12:0, periplasm) (PA120abcpp)
   ATP [cytosol] + H2O [cytosol] + 1,2-didodecanoyl-sn-glycerol 3-phosphate [cytosol] => ADP [cytosol] + H+ [cytosol] + Phosphate [cytosol] + 1,2-didodecanoyl-sn-glycerol 3-phosphate [periplasm]
   Genes: NP_718380.1 or NP_719206.1

93. Phosphatidate transport via ABC system (n-C14:0, periplasm) (PA140abcpp)
   ATP [cytosol] + H2O [cytosol] + 1,2-ditetradecanoyl-sn-glycerol 3-phosphate [cytosol] => ADP [cytosol] + H+ [cytosol] + Phosphate [cytosol] + 1,2-ditetradecanoyl-sn-glycerol 3-phosphate [periplasm]
   Genes: NP_718380.1 or NP_719206.1

94. Phosphatidate transport via ABC system (n-C14:1, periplasm) (PA141abcpp)
   ATP [cytosol] + H2O [cytosol] + 1,2-ditetradec-7-enoyl-sn-glycerol 3-phosphate [cytosol] => ADP [cytosol] + H+ [cytosol] + Phosphate [cytosol] + 1,2-ditetradec-7-enoyl-sn-glycerol 3-phosphate [periplasm]
   Genes: NP_718380.1 or NP_719206.1

95. Phosphatidate transport via ABC system (n-C16:0, periplasm) (PA160abcpp)
   ATP [cytosol] + H2O [cytosol] + 1,2-dihexadecanoyl-sn-glycerol 3-phosphate [cytosol] => ADP [cytosol] + H+ [cytosol] + Phosphate [cytosol] + 1,2-dihexadecanoyl-sn-glycerol 3-phosphate [periplasm]
   Genes: NP_718380.1 or NP_719206.1

96. Phosphatidate transport via ABC system (n-C16:1, periplasm) (PA161abcpp)
   ATP [cytosol] + H2O [cytosol] + 1,2-dihexadec-9-enoyl-sn-glycerol 3-phosphate [cytosol] => ADP [cytosol] + H+ [cytosol] + Phosphate [cytosol] + 1,2-dihexadec-9-enoyl-sn-glycerol 3-phosphate [periplasm]
   Genes: NP_718380.1 or NP_719206.1

97. Phosphatidate transport via ABC system (n-C18:0, periplasm) (PA180abcpp)
   ATP [cytosol] + H2O [cytosol] + 1,2-dioctadecanoyl-sn-glycerol 3-phosphate [cytosol] => ADP [cytosol] + H+ [cytosol] + Phosphate [cytosol] + 1,2-dioctadecanoyl-sn-glycerol 3-phosphate [periplasm]
   Genes: NP_718380.1 or NP_719206.1

98. Phosphatidate transport via ABC system (n-C18:1, periplasm) (PA181abcpp)
   ATP [cytosol] + H2O [cytosol] + 1,2-dioctadec-11-enoyl-sn-glycerol 3-phosphate [cytosol] => ADP [cytosol] + H+ [cytosol] + Phosphate [cytosol] + 1,2-dioctadec-11-enoyl-sn-glycerol 3-phosphate [periplasm]
   Genes: NP_718380.1 or NP_719206.1

99. Phenylacetic acid transport via sodium symport MSF (PACt3)
   Sodium [periplasm] + Phenylacetic acid [periplasm] <=> Sodium [cytosol] + Phenylacetic acid [cytosol]

100. Phosphatidylethanolamine transport via ABC system (n-C12:0, periplasm) (PE120abcpp)
   ATP [cytosol] + H2O [cytosol] + Phosphatidylethanolamine (didodecanoyl, n-C12:0) [cytosol] => ADP [cytosol] + H+ [cytosol] + Phosphate [cytosol] + Phosphatidylethanolamine (didodecanoyl, n-C12:0) [periplasm]
   Genes: NP_718380.1 or NP_719206.1 or NP_719843.1

101. Phosphatidylethanolamine transport via ABC system (n-C14:0, periplasm) (PE140abcpp)
   ATP [cytosol] + H2O [cytosol] + Phosphatidylethanolamine (ditetradecanoyl, n-C14:0) [cytosol] => ADP [cytosol] + H+ [cytosol] + Phosphate [cytosol] + Phosphatidylethanolamine (ditetradecanoyl, n-C14:0) [periplasm]
   Genes: NP_718380.1 or NP_719206.1

102. Phosphatidylethanolamine transport via ABC system (n-C14:1, periplasm) (PE141abcpp)
   ATP [cytosol] + H2O [cytosol] + Phosphatidylethanolamine (ditetradec-7-enoyl, n-C14:1) [cytosol] => ADP [cytosol] + H+ [cytosol] + Phosphate [cytosol] + Phosphatidylethanolamine (ditetradec-7-enoyl, n-C14:1) [periplasm]
   Genes: NP_718380.1 or NP_719206.1

103. Phosphatidylethanolamine transport via ABC system (n-C16:0, periplasm) (PE160abcpp)
   ATP [cytosol] + H2O [cytosol] + Phosphatidylethanolamine (dihexadecanoyl, n-C16:0) [cytosol] => ADP [cytosol] + H+ [cytosol] + Phosphate [cytosol] + Phosphatidylethanolamine (dihexadecanoyl, n-C16:0) [periplasm]
   Genes: NP_718380.1 or NP_719206.1 or NP_719843.1

104. Phosphatidylethanolamine transport via ABC system (n-C16:1, periplasm) (PE161abcpp)
   ATP [cytosol] + H2O [cytosol] + Phosphatidylethanolamine (dihexadec-9enoyl, n-C16:1) [cytosol] => ADP [cytosol] + H+ [cytosol] + Phosphate [cytosol] + Phosphatidylethanolamine (dihexadec-9enoyl, n-C16:1) [periplasm]
   Genes: NP_718380.1 or NP_719206.1 or NP_719843.1

105. Phosphatidylethanolamine transport via ABC system (n-C18:0, periplasm) (PE180abcpp)
   ATP [cytosol] + H2O [cytosol] + Phosphatidylethanolamine (dioctadecanoyl, n-C18:0) [cytosol] => ADP [cytosol] + H+ [cytosol] + Phosphate [cytosol] + Phosphatidylethanolamine (dioctadecanoyl, n-C18:0) [periplasm]
   Genes: NP_718380.1 or NP_719206.1 or NP_719843.1

106. Phosphatidylethanolamine transport via ABC system (n-C18:1, periplasm) (PE181abcpp)
   ATP [cytosol] + H2O [cytosol] + Phosphatidylethanolamine (dioctadec-11-enoyl, n-C18:1) [cytosol] => ADP [cytosol] + H+ [cytosol] + Phosphate [cytosol] + Phosphatidylethanolamine (dioctadec-11-enoyl, n-C18:1) [periplasm]
   Genes: NP_718380.1 or NP_719206.1 or NP_719843.1

107. Phosphatidylglycerol transport via ABC system (n-C12:0, periplasm) (PG120abcpp)
   ATP [cytosol] + H2O [cytosol] + Phosphatidylglycerol (didodecanoyl, n-C12:0) [cytosol] => ADP [cytosol] + H+ [cytosol] + Phosphate [cytosol] + Phosphatidylglycerol (didodecanoyl, n-C12:0) [periplasm]
   Genes: NP_718380.1 or NP_719206.1

108. Phosphatidylglycerol transport via ABC system (n-C14:0, periplasm) (PG140abcpp)
   ATP [cytosol] + H2O [cytosol] + Phosphatidylglycerol (ditetradecanoyl, n-C14:0) [cytosol] => ADP [cytosol] + H+ [cytosol] + Phosphate [cytosol] + Phosphatidylglycerol (ditetradecanoyl, n-C14:0) [periplasm]
   Genes: NP_718380.1 or NP_719206.1

109. Phosphatidylglycerol transport via ABC system (n-C14:1, periplasm) (PG141abcpp)
   ATP [cytosol] + H2O [cytosol] + Phosphatidylglycerol (ditetradec-7-enoyl, n-C14:1) [cytosol] => ADP [cytosol] + H+ [cytosol] + Phosphate [cytosol] + Phosphatidylglycerol (ditetradec-7-enoyl, n-C14:1) [periplasm]
   Genes: NP_718380.1 or NP_719206.1

110. Phosphatidylglycerol transport via ABC system (n-C16:0, periplasm) (PG160abcpp)
   ATP [cytosol] + H2O [cytosol] + Phosphatidylglycerol (dihexadecanoyl, n-C16:0) [cytosol] => ADP [cytosol] + H+ [cytosol] + Phosphate [cytosol] + Phosphatidylglycerol (dihexadecanoyl, n-C16:0) [periplasm]
   Genes: NP_718380.1 or NP_719206.1

111. Phosphatidylglycerol transport via ABC system (n-C16:1, periplasm) (PG161abcpp)
   ATP [cytosol] + H2O [cytosol] + Phosphatidylglycerol (dihexadec-9-enoyl, n-C16:1) [cytosol] => ADP [cytosol] + H+ [cytosol] + Phosphate [cytosol] + Phosphatidylglycerol (dihexadec-9-enoyl, n-C16:1) [periplasm]
   Genes: NP_718380.1 or NP_719206.1

112. Phosphatidylglycerol transport via ABC system (n-C18:0, periplasm) (PG180abcpp)
   ATP [cytosol] + H2O [cytosol] + Phosphatidylglycerol (dioctadecanoyl, n-C18:0) [cytosol] => ADP [cytosol] + H+ [cytosol] + Phosphate [cytosol] + Phosphatidylglycerol (dioctadecanoyl, n-C18:0) [periplasm]
   Genes: NP_718380.1 or NP_719206.1

113. Phosphatidylglycerol transport via ABC system (n-C18:1, periplasm) (PG181abcpp)
   ATP [cytosol] + H2O [cytosol] + Phosphatidylglycerol (dioctadec-11-enoyl, n-C18:1) [cytosol] => ADP [cytosol] + H+ [cytosol] + Phosphate [cytosol] + Phosphatidylglycerol (dioctadec-11-enoyl, n-C18:1) [periplasm]
   Genes: NP_718380.1 or NP_719206.1

114. Phosphatidylglycerophosphate transport via ABC system (n-C12:0, periplasm) (PGP120abcpp)
   ATP [cytosol] + H2O [cytosol] + Phosphatidylglycerophosphate (didodecanoyl, n-C12:0) [cytosol] => ADP [cytosol] + H+ [cytosol] + Phosphate [cytosol] + Phosphatidylglycerophosphate (didodecanoyl, n-C12:0) [periplasm]
   Genes: NP_718380.1 or NP_719206.1 or NP_719843.1

115. Phosphatidylglycerophosphate transport via ABC system (n-C14:0, periplasm) (PGP140abcpp)
   ATP [cytosol] + H2O [cytosol] + Phosphatidylglycerophosphate (ditetradecanoyl, n-C14:0) [cytosol] => ADP [cytosol] + H+ [cytosol] + Phosphate [cytosol] + Phosphatidylglycerophosphate (ditetradecanoyl, n-C14:0) [periplasm]
   Genes: NP_718380.1 or NP_719206.1

116. Phosphatidylglycerophosphate transport via ABC system (n-C14:1, periplasm) (PGP141abcpp)
   ATP [cytosol] + H2O [cytosol] + Phosphatidylglycerophosphate (ditetradec-7-enoyl, n-C14:1) [cytosol] => ADP [cytosol] + H+ [cytosol] + Phosphate [cytosol] + Phosphatidylglycerophosphate (ditetradec-7-enoyl, n-C14:1) [periplasm]
   Genes: NP_718380.1 or NP_719206.1

117. Phosphatidylglycerophosphate transport via ABC system (n-C16:0, periplasm) (PGP160abcpp)
   ATP [cytosol] + H2O [cytosol] + Phosphatidylglycerophosphate (dihexadecanoyl, n-C16:0) [cytosol] => ADP [cytosol] + H+ [cytosol] + Phosphate [cytosol] + Phosphatidylglycerophosphate (dihexadecanoyl, n-C16:0) [periplasm]
   Genes: NP_718380.1 or NP_719206.1 or NP_719843.1

118. Phosphatidylglycerophosphate transport via ABC system (n-C16:1, periplasm) (PGP161abcpp)
   ATP [cytosol] + H2O [cytosol] + Phosphatidylglycerophosphate (dihexadec-9-enoyl, n-C16:1) [cytosol] => ADP [cytosol] + H+ [cytosol] + Phosphate [cytosol] + Phosphatidylglycerophosphate (dihexadec-9-enoyl, n-C16:1) [periplasm]
   Genes: NP_718380.1 or NP_719206.1 or NP_719843.1

119. Phosphatidylglycerophosphate transport via ABC system (n-C18:0, periplasm) (PGP180abcpp)
   ATP [cytosol] + H2O [cytosol] + Phosphatidylglycerophosphate (dioctadecanoyl, n-C18:0) [cytosol] => ADP [cytosol] + H+ [cytosol] + Phosphate [cytosol] + Phosphatidylglycerophosphate (dioctadecanoyl, n-C18:0) [periplasm]
   Genes: NP_718380.1 or NP_719206.1 or NP_719843.1

120. Phosphatidylglycerophosphate transport via ABC system (n-C18:1, periplasm) (PGP181abcpp)
   ATP [cytosol] + H2O [cytosol] + Phosphatidylglycerophosphate (dioctadec-11-enoyl, n-C18:1) [cytosol] => ADP [cytosol] + H+ [cytosol] + Phosphate [cytosol] + Phosphatidylglycerophosphate (dioctadec-11-enoyl, n-C18:1) [periplasm]
   Genes: NP_718380.1 or NP_719206.1 or NP_719843.1

121. Propanal transport via channel (periplasm) (PPALtpp)
   Propanal [cytosol] <=> Propanal [periplasm]

122. H+/Propionate symporter (periplasm) (PPAt2pp)
   H+ [periplasm] + Propionate (n-C3:0) [periplasm] => H+ [cytosol] + Propionate (n-C3:0) [cytosol]
   Genes: NP_718429.1

123. Na+/Propionate symporter (periplasm) (PPAt4pp)
   Sodium [periplasm] + Propionate (n-C3:0) [periplasm] => Sodium [cytosol] + Propionate (n-C3:0) [cytosol]
   Genes: NP_718429.1

124. 3-phenylpropionate transport via proton symport, reversible (periplasm) (PPPNt2rpp)
   H+ [periplasm] + Phenylpropanoate [periplasm] <=> H+ [cytosol] + Phenylpropanoate [cytosol]
   Genes: NP_718642.1

125. L-Prolinylglycine (Pro-Gly) transport via ABC system (periplasm) (PROGLYabcpp)
   ATP [cytosol] + H2O [cytosol] + L-Prolinylglycine [periplasm] => ADP [cytosol] + H+ [cytosol] + Phosphate [cytosol] + L-Prolinylglycine [cytosol]

126. Putrescine transport via ABC system (periplasm) (PTRCabcpp), EC 3.6.3.31
   ATP [cytosol] + H2O [cytosol] + Putrescine [periplasm] => ADP [cytosol] + H+ [cytosol] + Phosphate [cytosol] + Putrescine [cytosol]
   Genes: (NP_716893.1 and NP_716894.1 and NP_716895.1 and NP_716896.1) or (NP_716894.1 and NP_716895.1 and NP_716896.1 and NP_719046.1)

127. Putrescine/ornithine antiporter (periplasm) (PTRCORNt7pp)
   Ornithine [cytosol] + Putrescine [periplasm] <=> Putrescine [cytosol] + Ornithine [periplasm]
   Genes: NP_715953.1

128. Putrescine transport in via proton symport (PTRCt2pp)
   H+ [periplasm] + Putrescine [periplasm] => H+ [cytosol] + Putrescine [cytosol]
   Genes: NP_715953.1 or NP_719611.1

129. Pyruvate transport via sodium symport (PYRt4pp)
   Sodium [periplasm] + Pyruvate [periplasm] => Sodium [cytosol] + Pyruvate [cytosol]
   Genes: NP_718429.1

130. Salmochelin S4 transport via ABC system periplasm (SALCHS4abcpp)
   ATP [cytosol] + H2O [cytosol] + Salmochelin-S4 [cytosol] => ADP [cytosol] + H+ [cytosol] + Phosphate [cytosol] + Salmochelin-S4 [periplasm]
   Genes: NP_719675.1 or NP_719843.1

131. L-serine reversible transport via proton symport (periplasm) (SERt2rpp)
   H+ [periplasm] + L-Serine [periplasm] <=> H+ [cytosol] + L-Serine [cytosol]
   Genes: NP_716548.1

132. L-serine via sodium symport (periplasm) (SERt4pp)
   Sodium [periplasm] + L-Serine [periplasm] => Sodium [cytosol] + L-Serine [cytosol]
   Genes: NP_718683.1

133. Sulfite transport via ABC system (periplasm) (SO3abcpp)
   ATP [cytosol] + H2O [cytosol] + Sulfite [periplasm] => ADP [cytosol] + H+ [cytosol] + Phosphate [cytosol] + Sulfite [cytosol]
   Genes: NP_720168.1 and NP_720169.2 and NP_720170.1 and NP_720171.1

134. Spermidine transport out via proton antiport (periplasm) (SPMDt3pp)
   Spermidine [cytosol] + H+ [periplasm] => H+ [cytosol] + Spermidine [periplasm]
   Genes: NP_717508.1 and NP_720475.1

135. D Tartrate facilitated transport periplasm (TARTRDtpp)
   D-tartrate [periplasm] <=> D-tartrate [cytosol]

136. D-tartrate transport via proton symport (3 H) (periplasm) (TARTt2_3pp)
   3 H+ [periplasm] + D-tartrate [periplasm] => 3 H+ [cytosol] + D-tartrate [cytosol]
   Genes: NP_719940.1

137. Taurine transport via ABC system (periplasm) (TAURabcpp), EC 3.6.3.36
   ATP [cytosol] + H2O [cytosol] + Taurine [periplasm] => ADP [cytosol] + H+ [cytosol] + Phosphate [cytosol] + Taurine [cytosol]

138. Trehalose transport via PEP:Pyr PTS (periplasm) (TREptspp), EC 2.7.1.69
   Phosphoenolpyruvate [cytosol] + Trehalose [periplasm] => Pyruvate [cytosol] + Alpha,alpha'-Trehalose 6-phosphate [cytosol]

139. L-tryptophan reversible transport via proton symport (periplasm) (TRPt2rpp)
   H+ [periplasm] + L-Tryptophan [periplasm] <=> H+ [cytosol] + L-Tryptophan [cytosol]
   Genes: NP_720117.2

140. L-tyrosine reversible transport via proton symport (periplasm) (TYRt2rpp)
   H+ [periplasm] + L-Tyrosine [periplasm] <=> H+ [cytosol] + L-Tyrosine [cytosol]
   Genes: NP_717668.1

141. L-valine reversible transport via proton symport (periplasm) (VALt2rpp)
   H+ [periplasm] + L-Valine [periplasm] <=> H+ [cytosol] + L-Valine [cytosol]
   Genes: NP_716578.2

142. Arsenate reversible transport via symport (periplasm) (ASO4rt2rpp)
   H+ [periplasm] + Arsenate [periplasm] <=> Arsenate [cytosol] + H+ [cytosol]

143. Arsenate transporter via sodium antiport (periplasm) (ASO4t4pp)
   Arsenate [cytosol] + Sodium [periplasm] => Sodium [cytosol] + Arsenate [periplasm]
   Genes: NP_716170.1

144. Formate transport via proton symport (uptake only, periplasm) (FORt2pp)
   Formate [periplasm] + H+ [periplasm] => Formate [cytosol] + H+ [cytosol]
   Genes: NP_718481.1

145. Formate transport via diffusion (cytoplasm to periplasm) (FORtppi)
   Formate [cytosol] => Formate [periplasm]
   Genes: NP_718481.1

146. Oxalate:Formate antiporter (periplasm) (OXFOt4pp)
   Formate [cytosol] + Oxalate [periplasm] <=> Oxalate [cytosol] + Formate [periplasm]

147. Indole transport via proton symport, irreversible (periplasm) (INDOLEt2pp)
   H+ [cytosol] + Indole [cytosol] => H+ [periplasm] + Indole [periplasm]
   Genes: NP_720209.1 or (NP_720208.1 and NP_720209.1) or (NP_719435.1 and NP_720208.1 and NP_720209.1)

148. Indole transport via proton symport, reversible (periplasm) (INDOLEt2rpp)
   H+ [periplasm] + Indole [periplasm] <=> H+ [cytosol] + Indole [cytosol]
   Genes: NP_720117.2

149. L-threonine efflux transport via proton antiport (periplasm) (THRt2pp)
   L-Threonine [cytosol] + H+ [periplasm] => H+ [cytosol] + L-Threonine [periplasm]
   Genes: NP_716396.1

150. L-threonine  via sodium symport (periplasm) (THRt4pp)
   Sodium [periplasm] + L-Threonine [periplasm] => Sodium [cytosol] + L-Threonine [cytosol]
   Genes: NP_718683.1

Genes: NP_718457.1, NP_717011.1, NP_717234.1, NP_717832.1, NP_717834.1, NP_717833.1, NP_717326.1, NP_720046.1, NP_718429.1, NP_719109.1, NP_716745.1, NP_719088.1, NP_718437.1, NP_716170.1, NP_719940.1, NP_716551.2, NP_720168.1, NP_720169.2, NP_720170.1, NP_720171.1, NP_719316.1, NP_719317.1, NP_718976.1, NP_716458.1, NP_716810.1, NP_719675.1, NP_719843.1, NP_718481.1, NP_717381.1, NP_718493.1, NP_720385.1, NP_716927.2, NP_715764.1, NP_719551.1, NP_716578.2, NP_720209.1, NP_720208.1, NP_719435.1, NP_720117.2, NP_718380.1, NP_719206.1, NP_716900.1, NP_717561.1, NP_718297.1, NP_718642.1, NP_716893.1, NP_716894.1, NP_716895.1, NP_716896.1, NP_719046.1, NP_715953.1, NP_719611.1, NP_716548.1, NP_718683.1, NP_717508.1, NP_720475.1, NP_716396.1, NP_717668.1